1496.3131.PATRIC.KEGGprot.bhi (csbl/cdifficile_diet_interactions): Glutathione metabolism
Organism: an organism or community that the file does not name
8 reactions and 9 genes.
The model file names no subsystems; reactions are grouped by the subsystem or pathway that their identifiers have in BiGG, VMH, KEGG or MetaCyc, so a group may be only a fragment of its pathway.
The model names genes by KEGG entries, such as hpaz:K756_11830. These are probably homologs, not this organism's own genes.

reaction | equation | compartment | EC | gene rule | PMID
(5-Glutamyl)-peptide:amino-acid 5-glutamyltransferase | R-S-Glutathione + H2O ⇌ R-S-Cysteinylglycine + L-Glutamate | cytosol | 2.3.2.2 | hpaz:K756_11830 or cdf:CD630_15340 | -
Glutathione Gamma-Glutamylaminopeptidase | H2O + GSH ⇌ L-Glutamate + Cys-Gly | cytosol | 2.3.2.2, 3.4.19.13 | hpaz:K756_11830 or cdf:CD630_15340 | -
Glutathione:L-Amino-Acid 5-Glutamyltransferase | GSH + L-Amino acid ⇌ (5-L-Glutamyl)-L-amino acid + Cys-Gly | cytosol | 2.3.2.2 | hpaz:K756_11830 or cdf:CD630_15340 | -
L-cysteinylglycine dipeptidase | H2O + Cys-Gly ⇌ Glycine + L-Cysteine | cytosol | 3.4.11.1, 3.4.11.2, 3.4.11.23 | ise:JBKA6_1364 or cdc:CD196_1162 or fla:SY85_08705 or cdf:CD630_07080 | -
Cytosol Aminopeptidase | H2O + R-S-Cysteinylglycine ⇌ R-S-Alanine + Glycine | cytosol | 3.4.11.1, 3.4.11.2, 3.4.11.23 | ise:JBKA6_1364 or cdc:CD196_1162 or fla:SY85_08705 or cdf:CD630_07080 | -
S-adenosylmethioninamine:cadaverine 3-aminopropyltransferase | Cadaverine + S-Adenosylmethioninamine ⇌ Aminopropylcadaverine + H+ + 5-Methylthioadenosine | cytosol | 2.5.1.16 | cdf:CD630_08900 | -
GLUTATHIONE PEROXIDASE 6 | H2O2 + 2 GSH → 2 H2O + Oxidized glutathione | cytosol | 1.11.1.9 | hyh:D3Y59_01250 | -
Glutathione Reductase (Nadph) | NADPH + H+ + Oxidized glutathione ⇌ NADP + 2 GSH | cytosol | 1.6.4.2, 1.8.1.7 | llm:llmg_2331 | -